# Cardiolipin Biosynthesis CL(13:0/15:0/a-15:0/20:0) (SMP0666741)

Organism: Rattus norvegicus
Category: Metabolite Pathway / Metabolic
Propagated by homology from SMP0226027

## Description
Cardiolipin (CL) is an important component of the inner mitochondrial membrane where it constitutes about 20% of the total lipid composition. It is essential for the optimal function of numerous enzymes that are involved in mitochondrial energy metabolism (Wikipedia). Cardiolipin biosynthesis occurs mainly in the mitochondria, but there also exists an alternative synthesis route for CDP-diacylglycerol that takes place in the endoplasmic reticulum. This second route may supplement this pathway. All membrane-localized enzymes are coloured dark green in the image. First, dihydroxyacetone phosphate (or glycerone phosphate) from glycolysis is used by the cytosolic enzyme glycerol-3-phosphate dehydrogenase [NAD(+)] to synthesize sn-glycerol 3-phosphate. Second, the mitochondrial outer membrane enzyme glycerol-3-phosphate acyltransferase esterifies an acyl-group to the sn-1 position of sn-glycerol 3-phosphate to form 1-acyl-sn-glycerol 3-phosphate (lysophosphatidic acid or LPA). Third, the enzyme 1-acyl-sn-glycerol-3-phosphate acyltransferase converts LPA into phosphatidic acid (PA or 1,2-diacyl-sn-glycerol 3-phosphate) by esterifying an acyl-group to the sn-2 position of the glycerol backbone. PA is then transferred to the inner mitochondrial membrane to continue cardiolipin synthesis. Fourth, magnesium-dependent phosphatidate cytidylyltransferase catalyzes the conversion of PA into CDP-diacylglycerol. Fifth, CDP-diacylglycerol--glycerol-3-phosphate 3-phosphatidyltransferase synthesizes phosphatidylglycerophosphate (PGP). Sixth, phosphatidylglycerophosphatase and protein-tyrosine phosphatase dephosphorylates PGP to form phosphatidylglycerol (PG). Last, cardiolipin synthase catalyzes the synthesis of cardiolipin by transferring a phosphatidyl group from a second CDP-diacylglycerol to PG. It requires a divalent metal cation cofactor.

## References
PMID 15057822, PMID 22673903, PMID 15489334, PMID 15632090